Cardiolipin Biosynthesis CL(18:4(6Z,9Z,12Z,15Z)/20:2(11Z,14Z)/14:0/20:3(11Z,14Z,17Z)) (SMP0246423)

Organism: Homo sapiens
Category: Metabolite Pathway / Metabolic

Reactions among these elements
1. Dihydroxyacetone phosphate + NADH => Glycerol 3-phosphate + NAD; enzyme: Glycerol-3-phosphate dehydrogenase [NAD(+)], cytoplasmic (GPD1)
2. Stearidonoyl-CoA + Glycerol 3-phosphate => Coenzyme A + LysoPA(18:4(6Z,9Z,12Z,15Z)/0:0); enzyme: Glycerol-3-phosphate acyltransferase (GPAM)
3. LysoPA(18:4(6Z,9Z,12Z,15Z)/0:0) + Eicosadienoyl-CoA => Coenzyme A + PA(18:4(6Z,9Z,12Z,15Z)/20:2(11Z,14Z)); enzyme: 1-Acyl-sn-glycerol-3-phosphate acyltransferase epsilon

Proteins
Glycerol-3-phosphate dehydrogenase [NAD(+)], cytoplasmic (GPD1, P21695); 1-Acyl-sn-glycerol-3-phosphate acyltransferase epsilon (AGPAT5, Q9NUQ2); Phosphatidate cytidylyltransferase 2 (CDS2, O95674); CDP-diacylglycerol--glycerol-3-phosphate 3-phosphatidyltransferase, mitochondrial (PGS1, Q32NB8); Phosphatidylglycerophosphatase and protein-tyrosine phosphatase 1 (PTPMT1, Q8WUK0); Cardiolipin synthase (CRLS1, Q9UJA2); Glycerol-3-phosphate acyltransferase

Genes in the diagram
GPAM

Metabolites
Coenzyme A; Cytidine monophosphate; Cytidine triphosphate; Dihydroxyacetone phosphate; Eicosadienoyl-CoA; Glycerol 3-phosphate; Hydrogen Ion; LysoPA(18:4(6Z,9Z,12Z,15Z)/0:0); NAD; NADH; PA(18:4(6Z,9Z,12Z,15Z)/20:2(11Z,14Z)); PG(16:0/16:0); Phosphate; Pyrophosphate; Stearidonoyl-CoA; Water

Summary
Cardiolipin (CL) is an important component of the inner mitochondrial membrane where it constitutes about 20% of the total lipid composition. It is essential for the optimal function of numerous enzymes that are involved in mitochondrial energy metabolism (Wikipedia). Cardiolipin biosynthesis occurs mainly in the mitochondria, but there also exists an alternative synthesis route for CDP-diacylglycerol that takes place in the endoplasmic reticulum. This second route may supplement this pathway. All membrane-localized enzymes are coloured dark green in the image. First, dihydroxyacetone phosphate (or glycerone phosphate) from glycolysis is used by the cytosolic enzyme glycerol-3-phosphate dehydrogenase [NAD(+)] to synthesize sn-glycerol 3-phosphate. Second, the mitochondrial outer membrane enzyme glycerol-3-phosphate acyltransferase esterifies an acyl-group to the sn-1 position of sn-glycerol 3-phosphate to form 1-acyl-sn-glycerol 3-phosphate (lysophosphatidic acid or LPA). Third, the enzyme 1-acyl-sn-glycerol-3-phosphate acyltransferase converts LPA into phosphatidic acid (PA or 1,2-diacyl-sn-glycerol 3-phosphate) by esterifying an acyl-group to the sn-2 position of the glycerol backbone. PA is then transferred to the inner mitochondrial membrane to continue cardiolipin synthesis. Fourth, magnesium-dependent phosphatidate cytidylyltransferase catalyzes the conversion of PA into CDP-diacylglycerol. Fifth, CDP-diacylglycerol--glycerol-3-phosphate 3-phosphatidyltransferase synthesizes phosphatidylglycerophosphate (PGP). Sixth, phosphatidylglycerophosphatase and protein-tyrosine phosphatase dephosphorylates PGP to form phosphatidylglycerol (PG). Last, cardiolipin synthase catalyzes the synthesis of cardiolipin by transferring a phosphatidyl group from a second CDP-diacylglycerol to PG. It requires a divalent metal cation cofactor.

References
PMID 16678169, PMID 21173190, PMID 22409430, PMID 16460752, PMID 24549054, PMID 7772607, PMID 14702039, PMID 17974005